Propanoate metabolism in Fusobacterium gonidiaformans 3-1-5R
Subsystem of AGORA 1.03 Fusobacterium gonidiaformans 3-1-5R, a genome-scale metabolic model of Fusobacterium gonidiaformans 3-1-5R. It holds 3 reactions and 3 genes.

reaction | equation | compartment | EC | gene rule | PMID
OBTFL: 2-Oxobutanoate formate lyase | 2-Oxobutanoate + CoA -> Formate + Propanoyl-CoA | cytosol | 2.3.1, 2.3.1.54 | 469605.3.peg.1223 | -
PTA2: Phosphate acetyltransferase | phosphate + Propanoyl-CoA -> CoA + Propanoyl phosphate | cytosol | 2.3.1.222, 2.3.1.8 | 469605.3.peg.590 | -
PPAKr: Propionate kinase | ADP + Propanoyl phosphate <-> ATP + propionate | cytosol | 2.7.2.15 | 469605.3.peg.589 | -

Genes: 469605.3.peg.1223, 469605.3.peg.589, 469605.3.peg.590